BiGGr 562_46712: genome-scale metabolic model of Escherichia coli (genome 562.46712)
A strain model in the BiGGr repository.

The model has 2733 reactions, 1941 metabolites and 1470 genes. Metabolites by compartment: cytosol 1132, periplasm 467, extracellular space 342.
The model file names no subsystems; reactions are grouped by the subsystem or pathway that their identifiers have in BiGG, VMH, KEGG or MetaCyc, so a group may be only a fragment of its pathway.

Subsystems (reactions, genes):
- Reactions with no subsystem: 580, 255
- Exchange and demand reactions: 337, 0
- Transport, Inner Membrane: 301, 265
- Transport, Outer Membrane Porin: 268, 9
- Alternate Carbon Metabolism: 208, 172
- Cofactor and Prosthetic Group Biosynthesis: 145, 133
- Transport: 132, 101
- Nucleotide Salvage Pathway: 128, 85
- Inorganic Ion Transport and Metabolism: 68, 68
- Cell Envelope Biosynthesis: 54, 37
- Oxidative Phosphorylation: 49, 96
- Glycerophospholipid metabolism: 39, 11
- Transport, Outer Membrane: 39, 21
- Arginine and proline metabolism: 38, 39
- Membrane Lipid Metabolism: 29, 9
- Purine and Pyrimidine Biosynthesis: 26, 21
- Tyrosine, Tryptophan, and Phenylalanine Metabolism: 24, 24
- Lipopolysaccharide Biosynthesis / Recycling: 22, 23
- Threonine and Lysine Metabolism: 19, 25
- Glycolysis / Gluconeogenesis: 18, 32
- Glycine and Serine Metabolism: 18, 20
- Valine, leucine, and isoleucine metabolism: 16, 16
- Nitrogen metabolism: 14, 12
- Methionine Metabolism: 14, 10
- Citric Acid Cycle: 12, 21
- Cysteine Metabolism: 12, 20
- Pentose phosphate pathway: 12, 13
- Nucleotide Metabolism: 9, 9
- Pyruvate metabolism: 9, 34
- Methylglyoxal Metabolism: 9, 12
- Alanine and Aspartate Metabolism: 8, 12
- Histidine metabolism: 8, 9
- Metabolite Repair: 8, 2
- Anaplerotic Reactions: 7, 9
- Folate Metabolism: 7, 8
- Cofactor and Prosthetic Group Metabolism: 5, 8
- Glyoxylate Metabolism: 5, 4
- Murein Recycling: 5, 5
- Glutamate metabolism: 4, 6
- Purine metabolism: 3, 2
- Amino Acid Metabolism: 2, 2
- Carbohydrates and related molecules: 2, 3
- Alternate Carbon: 2, 1
- Inorganic polyphosphates metabolism: 1, 3
- Vitamins & Cofactor Biosynthesis: 1, 1
- Nicotinate and nicotinamide metabolism: 1, 2
- Cell Wall/Membrane/Envelope Metabolism: 1, 1
- Folate biosynthesis: 1, 1
- Nucleotides and nucleic acids: 1, 0
- Carbohydrate Metabolism: 1, 1
- Pyrimidine metabolism: 1, 2
- Glycine, serine and threonine metabolism: 1, 1
- Alternate Carbon and Nitrogen source, Amines and Polyamines Metabolism: 1, 1
- Galactose metabolism: 1, 1
- Amino acids and related molecules: 1, 1
- ROS Detoxification: 1, 2
- Other Amino Acid Metabolism: 1, 1
- Biomass and maintenance functions: 1, 0
- Glutathione metabolism: 1, 1
- Vitamin B6 metabolism: 1, 1
- Benzoate degradation: 1, 1

Biomass reaction Biomass reaction: 0.000223 (6R)-10-formyltetrahydrofolate(2-) [cytosol] + 2.6e-05 di-mu-sulfido-diiron(2+) [cytosol] + 0.000223 3-(all-trans-octaprenyl)benzene-1,2-diol [cytosol] + 0.00026 tetra-mu3-sulfido-tetrairon(2+) [cytosol] + 0.513689 L-alanine [cytosol] + 0.000223 (S)-S-adenosyl-L-methionine [cytosol] + 0.295792 L-argininium(1+) [cytosol] + 0.241055 L-asparagine [cytosol] + 0.241055 L-aspartate(1-) [cytosol] + 75.5522 ATP(4-) [cytosol] + 2e-06 biotinate [cytosol] + 0.005205 calcium(2+) [cytosol] + 0.005205 chloride [cytosol] + 0.000576 coenzyme A(4-) [cytosol] + 2.5e-05 cobalt(2+) [cytosol] + 0.133508 CTP(4-) [cytosol] + 0.000709 copper(2+) [cytosol] + 0.09158 L-cysteine zwitterion [cytosol] + 0.026166 dATP(4-) [cytosol] + 0.027017 dCTP(4-) [cytosol] + 0.027017 dGTP(4-) [cytosol] + 0.026166 dTTP(4-) [cytosol] + 0.000223 Flavin adenine dinucleotide oxidized [cytosol] + 0.006715 iron(2+) [cytosol] + 0.007808 iron(3+) [cytosol] + 0.26316 L-glutamine [cytosol] + 0.26316 L-glutamate(1-) [cytosol] + 0.612638 glycine [cytosol] + 0.215096 GTP(4-) [cytosol] + 70.0288 water [cytosol] + 0.094738 L-histidine zwitterion [cytosol] + 0.290529 L-isoleucine zwitterion [cytosol] + 0.195193 potassium(1+) [cytosol] + 0.019456 (KDO)2-lipid IVA(6-) [extracellular space] + 0.450531 L-leucine zwitterion [cytosol] + 0.343161 L-lysinium(1+) [cytosol] + 0.153686 L-methionine [cytosol] + 0.008675 magnesium(2+) [cytosol] + 0.000223 (6R)-5,10-methylenetetrahydrofolate(2-) [cytosol] + 0.000691 manganese(2+) [cytosol] + 7e-06 molybdate [cytosol] + 0.013894 Two disacharide linked murein units, pentapeptide crosslinked tetrapeptide (A2pm->D-ala) (middle of chain) [periplasm] + 0.001831 NAD(1-) [cytosol] + 0.000447 NADP(3-) [cytosol] + 0.013013 ammonium [cytosol] + 0.000323 nickel(2+) [cytosol] + 0.063814 1,2-dihexadecanoyl-sn-glycero-3-phosphoethanolamine zwitterion [periplasm] + 0.075214 Phosphatidylethanolamine (dihexadec-9enoyl, n-C16:1) [periplasm] + 0.185265 L-phenylalanine zwitterion [cytosol] + 0.000223 ferroheme b(2-) [cytosol] + 0.221055 L-proline [cytosol] + 0.000223 pyridoxal 5'-phosphate(2-) [cytosol] + 0.000223 riboflavin [cytosol] + 0.215792 L-serine [cytosol] + 0.000223 siroheme(8-) [cytosol] + 0.004338 sulfate [cytosol] + 9.8e-05 succinyl-CoA(5-) [cytosol] + 0.000223 (6S)-5,6,7,8-tetrahydrofolate(2-) [cytosol] + 0.000223 thiamine(1+) diphosphate(3-) [cytosol] + 0.253687 L-threonine zwitterion [cytosol] + 0.056843 L-tryptophan zwitterion [cytosol] + 0.137896 L-tyrosine [cytosol] + 5.5e-05 ditrans,polycis-undecaprenyl diphosphate(3-) [cytosol] + 0.144104 UTP(4-) [cytosol] + 0.423162 L-valine zwitterion [cytosol] + 0.000341 zinc(2+) [cytosol] => 75.3772 ADP(3-) [cytosol] + 75.3772 hydron [cytosol] + 75.3732 hydrogenphosphate [cytosol] + 0.773903 diphosphate(3-) [cytosol]

Biomass reaction Biomass reaction: 0.000223 (6R)-10-formyltetrahydrofolate(2-) [cytosol] + 0.000223 2-demethylmenaquinol-8 [cytosol] + 2.5e-05 di-mu-sulfido-diiron(2+) [cytosol] + 0.000248 tetra-mu3-sulfido-tetrairon(2+) [cytosol] + 0.000223 5-Methyltetrahydrofolate [cytosol] + 0.000279 acetyl-CoA(4-) [cytosol] + 0.000223 cobamamide [cytosol] + 0.499149 L-alanine [cytosol] + 0.000223 (S)-S-adenosyl-L-methionine [cytosol] + 0.28742 L-argininium(1+) [cytosol] + 0.234232 L-asparagine [cytosol] + 0.234232 L-aspartate(1-) [cytosol] + 75.5522 ATP(4-) [cytosol] + 2e-06 biotinate [cytosol] + 0.004952 calcium(2+) [cytosol] + 0.000223 chorismate(2-) [cytosol] + 0.004952 chloride [cytosol] + 0.002944 Cardiolipin (tetrahexadecanoyl, n-C16:0) [periplasm] + 0.00229 Cardiolipin (tetrahexadec-9-enoyl, n-C16:1) [periplasm] + 0.00118 Cardiolipin (tetraoctadec-11-enoyl, n-C18:1) [periplasm] + 0.000168 coenzyme A(4-) [cytosol] + 2.4e-05 cobalt(2+) [cytosol] + 0.008151 Core oligosaccharide lipid A [extracellular space] + 0.129799 CTP(4-) [cytosol] + 0.000674 copper(2+) [cytosol] + 0.088988 L-cysteine zwitterion [cytosol] + 0.024805 dATP(4-) [cytosol] + 0.025612 dCTP(4-) [cytosol] + 0.025612 dGTP(4-) [cytosol] + 0.024805 dTTP(4-) [cytosol] + 0.000223 enterobactin [cytosol] + 0.000223 Flavin adenine dinucleotide oxidized [cytosol] + 0.006388 iron(2+) [cytosol] + 0.007428 iron(3+) [cytosol] + 0.255712 L-glutamine [cytosol] + 0.255712 L-glutamate(1-) [cytosol] + 0.595297 glycine [cytosol] + 0.154187 Glycogen [cytosol] + 0.000223 glutathionate(1-) [cytosol] + 0.209121 GTP(4-) [cytosol] + 70.0288 water [cytosol] + 0.000223 ferroheme o(2-) [cytosol] + 0.092056 L-histidine zwitterion [cytosol] + 0.282306 L-isoleucine zwitterion [cytosol] + 0.18569 potassium(1+) [cytosol] + 0.437778 L-leucine zwitterion [cytosol] + 3e-06 Lipoate (protein bound) [cytosol] + 0.333448 L-lysinium(1+) [cytosol] + 3.1e-05 malonyl-CoA(5-) [cytosol] + 0.149336 L-methionine [cytosol] + 0.008253 magnesium(2+) [cytosol] + 0.000223 (6R)-5,10-methylenetetrahydrofolate(2-) [cytosol] + 0.000658 manganese(2+) [cytosol] + 7e-06 molybdate [cytosol] + 7e-06 Molybdopterin cytosine dinucleotide [cytosol] + 7e-06 Molybdopterin guanine dinucleotide [cytosol] + 0.000223 menaquinol-8 [cytosol] + 0.001345 Two linked disacharide tripeptide murein units (uncrosslinked, middle of chain) [periplasm] + 0.000605 Two disacharide linked murein units, tripeptide crosslinked tetrapeptide (A2pm->D-ala) (middle of chain) [periplasm] + 0.005381 Two linked disacharide tetrapeptide murein units (uncrosslinked, middle of chain) [periplasm] + 0.005448 Two disacharide linked murein units, tetrapeptide corsslinked tetrapeptide (A2pm->D-ala) (middle of chain) [periplasm] + 0.000673 Three disacharide linked murein units (tetrapeptide crosslinked tetrapeptide (A2pm->D-ala) & tetrapeptide corsslinked tetrapeptide (A2pm->D-ala)) (middle of chain) [periplasm] + 0.001787 NAD(1-) [cytosol] + 4.5e-05 NADH(2-) [cytosol] + 0.000112 NADP(3-) [cytosol] + 0.000335 NADPH(4-) [cytosol] + 0.012379 ammonium [cytosol] + 0.000307 nickel(2+) [cytosol] + 0.044164 1,2-dihexadecanoyl-sn-glycero-3-phosphoethanolamine zwitterion [periplasm] + 0.03435 Phosphatidylethanolamine (dihexadec-9enoyl, n-C16:1) [periplasm] + 0.017704 Phosphatidylethanolamine (dioctadec-11-enoyl, n-C18:1) [periplasm] + 0.010599 Phosphatidylglycerol (dihexadecanoyl, n-C16:0) [periplasm] + 0.008244 Phosphatidylglycerol (dihexadec-9-enoyl, n-C16:1) [periplasm] + 0.004249 Phosphatidylglycerol (dioctadec-11-enoyl, n-C18:1) [periplasm] + 0.180021 L-phenylalanine zwitterion [cytosol] + 0.000223 ferroheme b(2-) [cytosol] + 0.214798 L-proline [cytosol] + 0.03327 1,4-butanediammonium [cytosol] + 0.000223 pyridoxal 5'-phosphate(2-) [cytosol] + 0.000223 ubiquinol-8 [cytosol] + 0.000223 riboflavin [cytosol] + 0.209684 L-serine [cytosol] + 0.000223 siroheme(8-) [cytosol] + 0.004126 sulfate [cytosol] + 0.006744 spermidine(3+) [cytosol] + 9.8e-05 succinyl-CoA(5-) [cytosol] + 0.000223 (6S)-5,6,7,8-tetrahydrofolate(2-) [cytosol] + 0.000223 thiamine(1+) diphosphate(3-) [cytosol] + 0.246506 L-threonine zwitterion [cytosol] + 0.055234 L-tryptophan zwitterion [cytosol] + 0.133993 L-tyrosine [cytosol] + 5.5e-05 ditrans,polycis-undecaprenyl diphosphate(3-) [cytosol] + 0.140101 UTP(4-) [cytosol] + 0.411184 L-valine zwitterion [cytosol] + 0.000324 zinc(2+) [cytosol] => 75.3772 ADP(3-) [cytosol] + 75.3772 hydron [cytosol] + 75.3732 hydrogenphosphate [cytosol] + 0.749831 diphosphate(3-) [cytosol]